# Cardiolipin Biosynthesis CL(16:0/20:2(11Z,14Z)/18:1(9Z)/18:0) (SMP0207047)

Organism: Homo sapiens
Category: Metabolic

## Description
Cardiolipin (CL) is an important component of the inner mitochondrial membrane where it constitutes about 20% of the total lipid composition. It is essential for the optimal function of numerous enzymes that are involved in mitochondrial energy metabolism (Wikipedia). Cardiolipin biosynthesis occurs mainly in the mitochondria, but there also exists an alternative synthesis route for CDP-diacylglycerol that takes place in the endoplasmic reticulum. This second route may supplement this pathway. All membrane-localized enzymes are coloured dark green in the image. First, dihydroxyacetone phosphate (or glycerone phosphate) from glycolysis is used by the cytosolic enzyme glycerol-3-phosphate dehydrogenase [NAD(+)] to synthesize sn-glycerol 3-phosphate. Second, the mitochondrial outer membrane enzyme glycerol-3-phosphate acyltransferase esterifies an acyl-group to the sn-1 position of sn-glycerol 3-phosphate to form 1-acyl-sn-glycerol 3-phosphate (lysophosphatidic acid or LPA). Third, the enzyme 1-acyl-sn-glycerol-3-phosphate acyltransferase converts LPA into phosphatidic acid (PA or 1,2-diacyl-sn-glycerol 3-phosphate) by esterifying an acyl-group to the sn-2 position of the glycerol backbone. PA is then transferred to the inner mitochondrial membrane to continue cardiolipin synthesis. Fourth, magnesium-dependent phosphatidate cytidylyltransferase catalyzes the conversion of PA into CDP-diacylglycerol. Fifth, CDP-diacylglycerol--glycerol-3-phosphate 3-phosphatidyltransferase synthesizes phosphatidylglycerophosphate (PGP). Sixth, phosphatidylglycerophosphatase and protein-tyrosine phosphatase dephosphorylates PGP to form phosphatidylglycerol (PG). Last, cardiolipin synthase catalyzes the synthesis of cardiolipin by transferring a phosphatidyl group from a second CDP-diacylglycerol to PG. It requires a divalent metal cation cofactor.

## Proteins
Glycerol-3-phosphate dehydrogenase [NAD(+)], cytoplasmic (GPD1, P21695); 1-Acyl-sn-glycerol-3-phosphate acyltransferase epsilon (AGPAT5, Q9NUQ2); Phosphatidate cytidylyltransferase 2 (CDS2, O95674); CDP-diacylglycerol--glycerol-3-phosphate 3-phosphatidyltransferase, mitochondrial (PGS1, Q32NB8); Phosphatidylglycerophosphatase and protein-tyrosine phosphatase 1 (PTPMT1, Q8WUK0); Cardiolipin synthase (CRLS1, Q9UJA2); Glycerol-3-phosphate acyltransferase

## Genes in the diagram
GPAM

## Metabolites
CDP-DG(18:1(9Z)/18:0); Coenzyme A; Cytidine monophosphate; Cytidine triphosphate; Dihydroxyacetone phosphate; Eicosadienoyl-CoA; Glycerol 3-phosphate; Hydrogen Ion; LysoPA(16:0/0:0); NAD; NADH; PA(16:0/20:2(11Z,14Z)); PG(16:0/16:0); Phosphate; Pyrophosphate; Water

## Reactions among these elements
1. Dihydroxyacetone phosphate + NADH => Glycerol 3-phosphate + NAD; catalysed by Glycerol-3-phosphate dehydrogenase [NAD(+)], cytoplasmic (GPD1)
2. LysoPA(16:0/0:0) + Eicosadienoyl-CoA => Coenzyme A + PA(16:0/20:2(11Z,14Z)); catalysed by 1-Acyl-sn-glycerol-3-phosphate acyltransferase epsilon

## References
PMID 16678169, PMID 21173190, PMID 22409430, PMID 16460752, PMID 24549054, PMID 7772607, PMID 14702039, PMID 17974005